One subsystem of Andres (Talon-Jost/SynCom), a genome-scale metabolic model of an organism or community that the file does not name: 3 reactions and 3 genes.

1. dTTP:alpha-D-glucose-1-phosphate thymidylyltransferase, EC 2.7.7.24
   Glucose-1-phosphate + TTP <-> PPi + dTDPglucose  (cytosol)
   Genes: gnl_DSMZ_unitig_0_quiver_consensus_374879_374007
   KEGG R02328; MetaNetX MNXR99846

2. dTDPglucose 4,6-hydro-lyase, EC 4.2.1.46
   dTDPglucose -> H2O + dTDP-4-oxo-6-deoxy-D-glucose  (cytosol)
   Genes: gnl_DSMZ_unitig_0_quiver_consensus_375955_374903
   KEGG R06513; MetaNetX MNXR104761

3. dTDP-4-amino-4,6-dideoxy-D-galactose:2-oxoglutarate aminotransferase, EC 2.6.1.33
   2-Oxoglutarate + dTDP-4-amino-4,6-dideoxy-D-galactose <-> L-Glutamate + dTDP-4-oxo-6-deoxy-D-glucose  (cytosol)
   Genes: gnl_DSMZ_unitig_0_quiver_consensus_4957932_4959035
   KEGG R04438; MetaNetX MNXR104758

Genes: gnl_DSMZ_unitig_0_quiver_consensus_374879_374007, gnl_DSMZ_unitig_0_quiver_consensus_375955_374903, gnl_DSMZ_unitig_0_quiver_consensus_4957932_4959035

Subsystem: dTDP-N-acetylthomosamine biosynthesis